One subsystem of iJN1463_JS (janisshin/putidaBMCA), a genome-scale metabolic model of Pseudomonas putida KT2440: 5 reactions and 12 genes.
The model file names no subsystems; reactions are grouped by the subsystem or pathway that their identifiers have in BiGG, VMH, KEGG or MetaCyc, so a group may be only a fragment of its pathway.

1. Glycolaldehyde dehydrogenase, EC 1.2.1.21
   Glycolaldehyde + H2O + NAD+ => Glycolate + 2 H+ + NADH  (cytosol)
   Genes: aldB-II or aldB-I

2. Glycine Cleavage System, EC 1.4.4.2, 1.8.1.4, 2.1.2.10
   Glycine + NAD+ + 5,6,7,8-Tetrahydrofolate => CO2 + 5,10-Methylenetetrahydrofolate + NADH + Ammonium  (cytosol)
   Genes: (gcvH-II and gcvP-II and gcvT-II and lpdG) or (gcvH-I and gcvP-I and gcvT-I and lpdG)

3. Methylenetetrahydrofolate dehydrogenase (NADP), EC 1.5.1.5
   5,10-Methylenetetrahydrofolate + NADP+ <=> 5,10-Methenyltetrahydrofolate + NADPH  (cytosol)
   Genes: folD-I or folD-II

4. Methenyltetrahydrofolate cyclohydrolase, EC 3.5.4.9, 1.5.1.15
   H2O + 5,10-Methenyltetrahydrofolate <=> 10-Formyltetrahydrofolate + H+  (cytosol)
   Genes: folD-II or folD-I

5. 5,10-methylenetetrahydrofolate reductase (NADH), EC 1.5.1.20
   2 H+ + 5,10-Methylenetetrahydrofolate + NADH => 5-Methyltetrahydrofolate + NAD+  (cytosol)
   Genes: metF

Subsystem: Folate Metabolism